One subsystem of iHQW-TK_v2 (1) (AlCenme1/SM-GSMM-H.walsbyi), a genome-scale metabolic model of an organism or community that the file does not name: 1 reaction.
The model file names no subsystems; reactions are grouped by the subsystem or pathway that their identifiers have in BiGG, VMH, KEGG or MetaCyc, so a group may be only a fragment of its pathway.

Boundary reactions, extracellular space, both ways: Nitrite.

Subsystem: ascorbate recycling (cytosolic)